Phosphatidylcholine Biosynthesis PC(18:2(9Z,12Z)/20:4(5Z,8Z,11Z,14Z)) (SMP0070195, PW071211)

Organism: Mus musculus
Category: Metabolite Pathway / Metabolic
Propagated by homology from PW015335

Reactions and transport
1. PS(18:2(9Z,12Z)/20:4(5Z,8Z,11Z,14Z)) => Carbon dioxide + PE(18:2(9Z,12Z)/20:4(5Z,8Z,11Z,14Z)); catalysed by Phosphatidylserine decarboxylase proenzyme, mitochondrial (Pisd)
2. Transport: PE(18:2(9Z,12Z)/20:4(5Z,8Z,11Z,14Z)) [Endoplasmic Reticulum Membrane] => PE(18:2(9Z,12Z)/20:4(5Z,8Z,11Z,14Z)) [Mitochondrial membrane]
3. Transport: PE(18:2(9Z,12Z)/20:4(5Z,8Z,11Z,14Z)) [Mitochondrial Inner Membrane] => PE(18:2(9Z,12Z)/20:4(5Z,8Z,11Z,14Z)) [Mitochondrial membrane]
4. PE(18:2(9Z,12Z)/20:4(5Z,8Z,11Z,14Z)) + S-Adenosylmethionine => S-Adenosylhomocysteine + PE-NMe(18:2(9Z,12Z)/20:4(5Z,8Z,11Z,14Z)); catalysed by Phosphatidylethanolamine N-methyltransferase (Pemt)
5. PE-NMe(18:2(9Z,12Z)/20:4(5Z,8Z,11Z,14Z)) + S-Adenosylmethionine => S-Adenosylhomocysteine + PE-NMe2(18:2(9Z,12Z)/20:4(5Z,8Z,11Z,14Z)); catalysed by Phosphatidylethanolamine N-methyltransferase (Pemt); EC 2.1.1.71
6. PE-NMe2(18:2(9Z,12Z)/20:4(5Z,8Z,11Z,14Z)) + S-Adenosylmethionine => S-Adenosylhomocysteine + PC(18:2(9Z,12Z)/20:4(5Z,8Z,11Z,14Z)); catalysed by Phosphatidylethanolamine N-methyltransferase (Pemt); EC 2.1.1.71
7. Transport: PC(18:2(9Z,12Z)/20:4(5Z,8Z,11Z,14Z)) [Endoplasmic Reticulum Membrane] => PC(18:2(9Z,12Z)/20:4(5Z,8Z,11Z,14Z)) [Mitochondrial membrane]
8. Ethanolamine + Adenosine triphosphate => Adenosine diphosphate + Hydrogen Ion + O-Phosphoethanolamine; catalysed by Choline kinase alpha (Chka); EC 2.7.1.82
9. Cytidine triphosphate + O-Phosphoethanolamine => CDP-Ethanolamine + Pyrophosphate; catalysed by Ethanolamine-phosphate cytidylyltransferase (Pcyt2); EC 2.7.7.14
10. CDP-Ethanolamine + DG(18:2(9Z,12Z)/20:4(5Z,8Z,11Z,14Z)/0:0) => Cytidine monophosphate + PE(18:2(9Z,12Z)/20:4(5Z,8Z,11Z,14Z)); catalysed by Choline/ethanolaminephosphotransferase 1 (Cept1)
11. Choline + Adenosine triphosphate => Adenosine diphosphate + Phosphorylcholine; catalysed by Choline kinase alpha (Chka)
12. Cytidine triphosphate + Phosphorylcholine => CDP-Choline + Pyrophosphate; catalysed by Choline-phosphate cytidylyltransferase A (Pcyt1a); EC 2.7.7.15
13. DG(18:2(9Z,12Z)/20:4(5Z,8Z,11Z,14Z)/0:0) + CDP-Choline => Cytidine monophosphate + Hydrogen Ion + PC(18:2(9Z,12Z)/20:4(5Z,8Z,11Z,14Z)); catalysed by Choline/ethanolaminephosphotransferase 1 (Cept1)

Proteins
Choline-phosphate cytidylyltransferase A (Pcyt1a, P49586); Ethanolamine-phosphate cytidylyltransferase (Pcyt2, Q922E4); Choline kinase alpha (Chka, O54804); Choline/ethanolaminephosphotransferase 1 (Cept1, Q8BGS7); Phosphatidylethanolamine N-methyltransferase (Pemt, Q61907); Phosphatidylserine decarboxylase proenzyme, mitochondrial (Pisd, Q8BSF4)

Metabolites
Adenosine diphosphate; Adenosine triphosphate; CDP-Choline; CDP-Ethanolamine; Carbon dioxide; Choline; Cytidine monophosphate; Cytidine triphosphate; DG(18:2(9Z,12Z)/20:4(5Z,8Z,11Z,14Z)/0:0); Ethanolamine; Hydrogen Ion; O-Phosphoethanolamine; PC(18:2(9Z,12Z)/20:4(5Z,8Z,11Z,14Z)); PE(18:2(9Z,12Z)/20:4(5Z,8Z,11Z,14Z)); PE-NMe(18:2(9Z,12Z)/20:4(5Z,8Z,11Z,14Z)); PE-NMe2(18:2(9Z,12Z)/20:4(5Z,8Z,11Z,14Z)); PS(18:2(9Z,12Z)/20:4(5Z,8Z,11Z,14Z)); Phosphorylcholine; Pyrophosphate; S-Adenosylhomocysteine; S-Adenosylmethionine

Description
Phosphatidylcholines (PC) are a class of phospholipids that incorporate a phosphocholine headgroup into a diacylglycerol backbone. They are the most abundant phospholipid in eukaryotic cell membranes and has both structural and signalling roles. In eukaryotes, there exist two phosphatidylcholine biosynthesis pathways: the Kennedy pathway and the methylation pathway. The Kennedy pathway begins with the direct phosphorylation of free choline into phosphocholine followed by conversion into CDP-choline and subsequently phosphatidylcholine. It is the major synthesis route in animals. The methylation pathway involves the 3 successive methylations of phosphatidylethanolamine to form phosphatidylcholine. The first reaction of the Kennedy pathway involves the cytosol-localized enzyme choline/ethanolamine kinase catalyzing the conversion of choline into phosphocholine. Second, choline-phosphate cytidylyltransferase, localized to the endoplasmic reticulum membrane, catalyzes the conversion of phosphocholine to CDP-choline. Last, choline/ethanolaminephosphotransferase catalyzes phosphatidylcholine biosynthesis from CDP-choline. It requires either magnesium or manganese ions as cofactors. A parallel Kennedy pathway forms phosphatidylethanolamine from ethanolamine - the only difference being a different enzyme, ethanolamine-phosphate cytidylyltransferase, catalyzing the second step. Phosphatidylethanolamine is also synthesized from phosphatidylserine in the mitochondrial membrane by phosphatidylserine decarboxylase. Phosphatidylethanolamine funnels into the methylation pathway in which phosphatidylethanolamine N-methyltransferase (PEMT) then catalyzes three sequential N-methylation steps to convert phosphatidylethanolamine to phosphatidylcholine. PEMT uses S-adenosyl-L-methionine as a methyl donor.

References
PMID 15489334, PMID 21183079, PMID 19468303, PMID 15161093, PMID 12693553